Cardiolipin Biosynthesis CL(18:2(9Z,12Z)/18:0/18:0/20:2(11Z,14Z)) (SMP0295009, PW300651)

Organism: Mus musculus
Category: Metabolite Pathway / Metabolic
Propagated by homology from PW218943

Reactions among these elements
1. Dihydroxyacetone phosphate + NADH => Glycerol 3-phosphate + NAD; catalysed by Glycerol-3-phosphate dehydrogenase [NAD(+)], cytoplasmic (Gpd1)
2. Linoleoyl-CoA + Glycerol 3-phosphate => Coenzyme A + LysoPA(18:2(9Z,12Z)/0:0); catalysed by Glycerol-3-phosphate acyltransferase (Gpam), glycerol-3-phosphate acyltransferase
3. LysoPA(18:2(9Z,12Z)/0:0) + Stearoyl-CoA => PA(18:2(9Z,12Z)/18:0) + Coenzyme A; catalysed by 1-Acyl-sn-glycerol-3-phosphate acyltransferase epsilon (Agpat5)
4. Cytidine triphosphate + PA(18:2(9Z,12Z)/18:0) => Pyrophosphate + CDP-DG(18:2(9Z,12Z)/18:0); catalysed by Phosphatidate cytidylyltransferase 2 (Cds2)
5. CDP-DG(18:2(9Z,12Z)/18:0) + Glycerol 3-phosphate => PGP(18:2(9Z,12Z)/18:0) + Cytidine monophosphate; catalysed by CDP-diacylglycerol--glycerol-3-phosphate 3-phosphatidyltransferase, mitochondrial (Pgs1)

Proteins
Glycerol-3-phosphate dehydrogenase [NAD(+)], cytoplasmic (Gpd1, P13707); Glycerol-3-phosphate dehydrogenase [NAD(+)], cytoplasmic (Gpd1, Q5DTS5); 1-Acyl-sn-glycerol-3-phosphate acyltransferase epsilon (Agpat5, Q9D1E8); 1-acyl-sn-glycerol-3-phosphate acyltransferase epsilon (Agpat5, Q8CGN6); Phosphatidate cytidylyltransferase 2 (Cds2, Q99L43); Phosphatidate cytidylyltransferase 2 (Cds2, Q6NSU1); CDP-diacylglycerol--glycerol-3-phosphate 3-phosphatidyltransferase, mitochondrial (Pgs1, Q8BHF7); CDP-diacylglycerol--glycerol-3-phosphate 3-phosphatidyltransferase, mitochondrial (Pgs1, Q8R4R7); Phosphatidylglycerophosphatase and protein-tyrosine phosphatase 1 (Ptpmt1, Q66GT5); Phosphatidylglycerophosphatase and protein-tyrosine phosphatase 1 (Ptpmt1, Q9D622); Glycerol-3-phosphate acyltransferase; Cardiolipin synthase

Genes in the diagram
Gpam, Crls1

Metabolites
CDP-DG(18:2(9Z,12Z)/18:0); Coenzyme A; Cytidine monophosphate; Cytidine triphosphate; Dihydroxyacetone phosphate; Glycerol 3-phosphate; Hydrogen Ion; Linoleoyl-CoA; LysoPA(18:2(9Z,12Z)/0:0); NAD; NADH; PA(18:2(9Z,12Z)/18:0); PG(16:0/16:0); PGP(18:2(9Z,12Z)/18:0); Phosphate; Pyrophosphate; Stearoyl-CoA; Water

Summary
Cardiolipin (CL) is an important component of the inner mitochondrial membrane where it constitutes about 20% of the total lipid composition. It is essential for the optimal function of numerous enzymes that are involved in mitochondrial energy metabolism (Wikipedia). Cardiolipin biosynthesis occurs mainly in the mitochondria, but there also exists an alternative synthesis route for CDP-diacylglycerol that takes place in the endoplasmic reticulum. This second route may supplement this pathway. All membrane-localized enzymes are coloured dark green in the image. First, dihydroxyacetone phosphate (or glycerone phosphate) from glycolysis is used by the cytosolic enzyme glycerol-3-phosphate dehydrogenase [NAD(+)] to synthesize sn-glycerol 3-phosphate. Second, the mitochondrial outer membrane enzyme glycerol-3-phosphate acyltransferase esterifies an acyl-group to the sn-1 position of sn-glycerol 3-phosphate to form 1-acyl-sn-glycerol 3-phosphate (lysophosphatidic acid or LPA). Third, the enzyme 1-acyl-sn-glycerol-3-phosphate acyltransferase converts LPA into phosphatidic acid (PA or 1,2-diacyl-sn-glycerol 3-phosphate) by esterifying an acyl-group to the sn-2 position of the glycerol backbone. PA is then transferred to the inner mitochondrial membrane to continue cardiolipin synthesis. Fourth, magnesium-dependent phosphatidate cytidylyltransferase catalyzes the conversion of PA into CDP-diacylglycerol. Fifth, CDP-diacylglycerol--glycerol-3-phosphate 3-phosphatidyltransferase synthesizes phosphatidylglycerophosphate (PGP). Sixth, phosphatidylglycerophosphatase and protein-tyrosine phosphatase dephosphorylates PGP to form phosphatidylglycerol (PG). Last, cardiolipin synthase catalyzes the synthesis of cardiolipin by transferring a phosphatidyl group from a second CDP-diacylglycerol to PG. It requires a divalent metal cation cofactor.

References
PMID 3027100, PMID 3755721, PMID 3015943, PMID 1721057, PMID 16682971, PMID 16141072